One subsystem of Prevotella_sp._TF2-5_[PrespTF25_FD]-draft (thh32/MiMiC2), a genome-scale metabolic model of Prevotella sp.: 37 reactions and 3 genes.

reaction | equation | compartment | EC | gene rule | PMID
Butanoyl-CoA:oxygen 2-oxidoreductase | Crotonyl-CoA + FADH2 -> H+ + FAD + Butyryl-CoA | cytosol | 1.3.8.1 | scaffold00003_92152_93135 | -
Butanoate:CoA ligase (AMP-forming) | ATP + CoA + Butyrate -> H+ + PPi + AMP + Butyryl-CoA | cytosol | 6.2.1.2 | scaffold00001_304029_305585 or scaffold00001_507530_505830 | -
Palmitate:CoA ligase (AMP-forming) | ATP + CoA + Palmitate -> H+ + PPi + AMP + Palmitoyl-CoA | cytosol | 6.2.1.3 | scaffold00001_507530_505830 | -
2-Methylpropanoyl-CoA:oxygen 2,3-oxidoreductase | O2 + 2 Isobutyryl-CoA -> 2 H2O + 2 Methacrylyl-CoA | cytosol | 1.3.8.1 | scaffold00003_92152_93135 | -
(S)-2-methylbutanoyl-CoA:oxygen 2,3-oxidoreductase | O2 + 2 2-Methylbutyryl-CoA -> 2 H2O + 2 Tiglyl-CoA | cytosol | 1.3.8.1 | scaffold00003_92152_93135 | -
FACOAL140(ISO) | ATP + CoA + fa1 -> PPi + AMP + fa1coa | cytosol | 6.2.1.3 | scaffold00001_507530_505830 | -
FACOAL150(anteiso) | ATP + CoA + fa4 -> PPi + AMP + fa4coa | cytosol | 6.2.1.3 | scaffold00001_507530_505830 | -
FACOAL150(ISO) | ATP + CoA + fa3 -> PPi + AMP + fa3coa | cytosol | 6.2.1.3 | scaffold00001_507530_505830 | -
FACOAL160(ISO) | ATP + CoA + fa6 -> PPi + AMP + fa6coa | cytosol | 6.2.1.3 | scaffold00001_507530_505830 | -
FACOAL170(anteiso) | ATP + CoA + fa12 -> PPi + AMP + fa12coa | cytosol | 6.2.1.3 | scaffold00001_507530_505830 | -
FACOAL170(ISO) | ATP + CoA + fa11 -> PPi + AMP + fa11coa | cytosol | 6.2.1.3 | scaffold00001_507530_505830 | -
acyl-coenzyme A ligase | ATP + CoA + Myristic acid -> H+ + PPi + AMP + Myristoyl-CoA | cytosol | 6.2.1.3 | scaffold00001_507530_505830 | -
fatty-acid-CoA ligase (decanoate transport via vectoral Co-A coupling) | ATP [cytosol] + CoA [cytosol] + H+ [extracellular space] + Decanoate [extracellular space] -> 2 H+ [cytosol] + PPi [cytosol] + AMP [cytosol] + Decanoyl-CoA [cytosol] | several | 6.2.1.3 | scaffold00001_507530_505830 | -
fatty-acid-CoA ligase (dodecanoate transport via vectoral Co-A coupling) | ATP [cytosol] + CoA [cytosol] + H+ [extracellular space] + ddca [extracellular space] -> 2 H+ [cytosol] + PPi [cytosol] + AMP [cytosol] + Lauroyl-CoA [cytosol] | several | 6.2.1.3 | scaffold00001_507530_505830 | -
fatty-acid-CoA ligase (tetradecanoate transport via vectoral Co-A coupling) | ATP [cytosol] + CoA [cytosol] + H+ [extracellular space] + Myristic acid [extracellular space] -> 2 H+ [cytosol] + PPi [cytosol] + AMP [cytosol] + Myristoyl-CoA [cytosol] | several | 6.2.1.3 | scaffold00001_507530_505830 | -
fatty-acid-CoA ligase (tetradecenoate transport via vectoral Co-A coupling) | ATP [cytosol] + CoA [cytosol] + H+ [extracellular space] + tetradecenoate [extracellular space] -> H+ [cytosol] + PPi [cytosol] + AMP [cytosol] + Tetradecenoyl-CoA [cytosol] | several | 6.2.1.3 | scaffold00001_507530_505830 | -
fatty-acid-CoA ligase (hexadecanoate transport via vectoral Co-A coupling) | ATP [cytosol] + CoA [cytosol] + H+ [extracellular space] + Palmitate [extracellular space] -> 2 H+ [cytosol] + PPi [cytosol] + AMP [cytosol] + Palmitoyl-CoA [cytosol] | several | 6.2.1.3 | scaffold00001_507530_505830 | -
fatty-acid-CoA ligase (hexadecenoate transport via vectoral Co-A coupling) | ATP [cytosol] + CoA [cytosol] + H+ [extracellular space] + hexadecenoate [extracellular space] -> H+ [cytosol] + PPi [cytosol] + AMP [cytosol] + Hexadecenoyl-CoA [cytosol] | several | 6.2.1.3 | scaffold00001_507530_505830 | -
fatty-acid-CoA ligase (octadecanoate transport via vectoral Co-A coupling) | ATP [cytosol] + CoA [cytosol] + H+ [extracellular space] + ocdca [extracellular space] -> 2 H+ [cytosol] + PPi [cytosol] + AMP [cytosol] + strcoa [cytosol] | several | 6.2.1.3 | scaffold00001_507530_505830 | -
fatty-acid-CoA ligase (octadecenoate transport via vectoral Co-A coupling) | ATP [cytosol] + CoA [cytosol] + H+ [extracellular space] + octadecenoate [extracellular space] -> H+ [cytosol] + PPi [cytosol] + AMP [cytosol] + Octadecenoyl-CoA [cytosol] | several | 6.2.1.3 | scaffold00001_507530_505830 | -
fatty-acid-CoA ligase (hexanoate transport via vectoral Co-A coupling) | ATP [cytosol] + CoA [cytosol] + H+ [extracellular space] + Hexanoate [extracellular space] -> 2 H+ [cytosol] + PPi [cytosol] + AMP [cytosol] + Hexanoyl-CoA [cytosol] | several | 6.2.1.3 | scaffold00001_507530_505830 | -
Hexanoyl-CoA:(acceptor) 2,3-oxidoreductase | H+ + FAD + Hexanoyl-CoA <-> FADH2 + (2E)-Hexenoyl-CoA | cytosol | 1.3.8.1 | scaffold00003_92152_93135 | -
fatty-acid-CoA ligase (octanoate transport via vectoral Co-A coupling) | ATP [cytosol] + CoA [cytosol] + H+ [extracellular space] + octanoate [extracellular space] -> 2 H+ [cytosol] + PPi [cytosol] + AMP [cytosol] + Octanoyl-CoA [cytosol] | several | 6.2.1.3 | scaffold00001_507530_505830 | -
octanoyl-CoA ligase | ATP + CoA + octanoate -> H+ + PPi + AMP + Octanoyl-CoA | cytosol | 6.2.1.3 | scaffold00001_507530_505830 | -
fatty-acid--CoA ligase (octadecynoate) | ATP + CoA + octadecynoate -> PPi + AMP + Octadecynoyl-CoA | cytosol | 6.2.1.3 | scaffold00001_507530_505830 | -
acyl-coenzyme A ligase | ATP + CoA + ocdca -> H+ + PPi + AMP + strcoa | cytosol | 6.2.1.3 | scaffold00001_507530_505830 | -
acyl-coenzyme A ligase | ATP + CoA + ddca -> H+ + PPi + AMP + Lauroyl-CoA | cytosol | 6.2.1.3 | scaffold00001_507530_505830 | -
fatty-acid--CoA ligase (decanoate), peroxisomal | ATP + CoA + Decanoate -> H+ + PPi + AMP + Decanoyl-CoA | cytosol | 6.2.1.3 | scaffold00001_507530_505830 | -
fatty-acid--CoA ligase (Iso-C16:1) | ATP + CoA + Fatty acid (Iso-C16:1) <-> H+ + PPi + AMP + Iso-C16:1 CoA | cytosol | 6.2.1.3 | scaffold00001_507530_505830 | -
fatty-acid--CoA ligase (anteiso-C17:1) | ATP + CoA + Fatty acid (Anteiso-C17:1) <-> H+ + PPi + AMP + Anteiso-C17:1 CoA | cytosol | 6.2.1.3 | scaffold00001_507530_505830 | -
fatty-acid--CoA ligase (Iso-C17:1) | ATP + CoA + Fatty acid (Iso-C17:1) <-> H+ + PPi + AMP + Iso-C17:1 CoA | cytosol | 6.2.1.3 | scaffold00001_507530_505830 | -
fatty-acid--CoA ligase (Iso-C14:0) | ATP + CoA + fa1 -> PPi + AMP + Iso-C14:0 CoA | cytosol | 6.2.1.3 | scaffold00001_507530_505830 | -
fatty-acid--CoA ligase (anteiso-C15:0) | ATP + CoA + fa4 -> PPi + AMP + Anteiso-C15:0 CoA | cytosol | 6.2.1.3 | scaffold00001_507530_505830 | -
fatty-acid--CoA ligase (Iso-C15:0) | ATP + CoA + fa3 -> PPi + AMP + Iso-C15:0 CoA | cytosol | 6.2.1.3 | scaffold00001_507530_505830 | -
fatty-acid--CoA ligase (Iso-C16:0) | ATP + CoA + fa6 -> PPi + AMP + Iso-C16:0 CoA | cytosol | 6.2.1.3 | scaffold00001_507530_505830 | -
fatty-acid--CoA ligase (Iso-C17:0) | ATP + CoA + fa11 -> PPi + AMP + Iso-C17:0 CoA | cytosol | 6.2.1.3 | scaffold00001_507530_505830 | -
acyl coa transferase (c18:1(c9)) | ATP + CoA + Oleate -> H+ + PPi + AMP + cis-octadec-9-enoyl-coa | cytosol | 6.2.1.3 | scaffold00001_507530_505830 | -

Genes: scaffold00003_92152_93135, scaffold00001_304029_305585, scaffold00001_507530_505830

Subsystem: oleate beta-oxidation